One subsystem of HOT1A3_3OrMore_gapfill_model_SEED_model (wosnat/HOT1A3-model), a genome-scale metabolic model of an organism or community that the file does not name: 15 reactions and 14 genes.
The model file names no subsystems; reactions are grouped by the subsystem or pathway that their identifiers have in BiGG, VMH, KEGG or MetaCyc, so a group may be only a fragment of its pathway.

- 2-Oxoglutarate + L-histidinol-phosphate <=> L-Glutamate + imidazole acetol-phosphate in the cytosol_0. 5-Amino-2-oxopentanoate:2-oxoglutarate aminotransferase (EC 2.6.1.9), encoded by ACZ81_RS12715 or ACZ81_RS11420.
- L-Glutamate + Formamide => H2O + N-Formimino-L-glutamate in the cytosol_0. N-Formimino-L-glutamate formiminohydrolase (EC 3.5.3.8), encoded by ACZ81_RS04155.
- ATP + PRPP => PPi + H+ + Phosphoribosyl-ATP in the cytosol_0. 1 5 phospho D ribosyl ATP diphosphate phospho alpha D ribosyl transferase (EC 2.4.2.17), encoded by ACZ81_RS12705.
- H2O + Phosphoribosyl-ATP => PPi + 2 H+ + Phosphoribosyl-AMP in the cytosol_0. Phosphoribosyl-ATP pyrophosphohydrolase (EC 3.6.1.31), encoded by ACZ81_RS12740.
- H2O + Phosphoribosyl-AMP <=> phosphoribosylformiminoaicar-phosphate in the cytosol_0. 1-(5-phospho-D-ribosyl)-AMP 1,6-hydrolase (EC 3.5.4.19), encoded by ACZ81_RS12740.
- H+ + phosphoribosylformiminoaicar-phosphate <=> phosphoribulosylformimino-AICAR-phosphate in the cytosol_0. N 5 Phospho D ribosylformimino 5 amino 1 5 phospho D ribosyl 4 imidazolecarboxamide ketol isomerase (EC 5.3.1.16), encoded by ACZ81_RS12730.
- L-Glutamine + phosphoribulosylformimino-AICAR-phosphate => L-Glutamate + 2 H+ + D-erythro-imidazol-glycerol-phosphate + AICAR in the cytosol_0. Imidazole-glycerol-3-phosphate synthase (EC 2.4.2.-, 4.1.3.-, 4.3.2.10), encoded by ACZ81_RS12725 or ACZ81_RS12735.
- D-erythro-imidazol-glycerol-phosphate => H2O + imidazole acetol-phosphate in the cytosol_0. D-erythro-1-(Imidazol-4-yl)glycerol 3-phosphate hydro-lyase (EC 4.2.1.19), encoded by ACZ81_RS12720.
- H2O + L-histidinol-phosphate => Phosphate + L-Histidinol in the cytosol_0. L-Histidinol-phosphate phosphohydrolase (EC 3.1.3.15), encoded by ACZ81_RS12720.
- NAD + L-Histidinol <=> NADH + H+ + L-Histidinal in the cytosol_0. L-Histidinol:NAD+ oxidoreductase (EC 1.1.1.23), encoded by ACZ81_RS12710.
- H2O + NAD + L-Histidinal => NADH + 2 H+ + L-Histidine in the cytosol_0. L-Histidinal:NAD+ oxidoreductase (EC 1.1.1.23), encoded by ACZ81_RS12710.
- L-Histidine => NH3 + Urocanate in the cytosol_0. L histidine ammonia lyase urocanate forming (EC 4.3.1.3), encoded by ACZ81_RS04175.
- H+ + 4-Imidazolone-5-propanoate <=> H2O + Urocanate in the cytosol_0. 4,5-Dihydro-4-oxo-5-imidazolepropanoate hydro-lyase (EC 4.2.1.49), encoded by ACZ81_RS04170.
- H2O + H+ + 4-Imidazolone-5-propanoate => N-Formimino-L-glutamate in the cytosol_0. 4-imidazolone-5-propanoate amidohydrolase (EC 3.5.2.7), encoded by ACZ81_RS04160.
- H2O + N-Formyl-L-aspartate <=> L-Aspartate + Formate in the cytosol_0. N-Formyl-L-aspartate amidohydrolase (EC 3.5.1.15, 3.5.1.8), encoded by ACZ81_RS14715.

Subsystem: Histidine metabolism